Valine, leucine, and isoleucine metabolism in Homo sapiens
Subsystem of blankName (saracardoso/Metabolic_Models), a genome-scale metabolic model of Homo sapiens. It holds 52 reactions and 48 genes.

1. MAR03747, EC 2.6.1.42
   AKG + valine → 3-methyl-2-oxobutyrate + glutamate  (cytosol)
   Genes: BCAT1

2. Formation of 2-Hydroxy-Isovalerate (MAR11479), EC 1.1.1.27
   3-methyl-2-oxobutyrate + H+ + NADH ⇌ NAD+ + 2-Hydroxy-Isovalerate  (cytosol)
   Genes: (LDHB and LDHA) or LDHB or LDHA or UEVLD or LDHC or LDHAL6A or LDHAL6B
   Evidence: PMID 1429566

3. MAR03777, EC 2.6.1.42
   AKG + isoleucine → 2-oxo-3-methylvalerate + glutamate  (cytosol)
   Genes: BCAT1

4. Formation of 2-Hydroxy-3-Methyl-Valerate (MAR11476), EC 1.1.1.27
   2-oxo-3-methylvalerate + H+ + NADH → NAD+ + 2-Hydroxy-3-Methyl-Valerate  (cytosol)
   Genes: (LDHB and LDHA) or LDHB or LDHA or UEVLD or LDHC or LDHAL6A or LDHAL6B
   Evidence: PMID 1429566 Closed in the default model.

5. MAR04797, EC 1.2.1.3
   2-methyl-3-oxopropanoate + H2O + NAD+ → 2 H+ + methylmalonate + NADH  (cytosol)
   Genes: ALDH3A2 or ALDH2 or ALDH1B1 or ALDH9A1 or ALDH7A1
   Evidence: PMID 10947204, 10989432, 1527093, 16683190, 8120000, 8155713, 8634152, 9787093 Closed in the default model.

6. MAR06923, EC 2.6.1.42, 2.6.1.6
   AKG + leucine → 4-methyl-2-oxopentanoate + glutamate  (cytosol)
   Genes: BCAT1

7. MAR06924, EC 1.13.11.-
   4-methyl-2-oxopentanoate + O2 → beta-hydroxy-beta-methylbutyrate + CO2  (cytosol)
   Genes: ALOXE3 or ALOX12B or IDO2
   Evidence: PMID 11027593, 11027593, 11027593, 11027593

8. MAR03769, EC 1.3.8.4
   3-methylcrotonyl-CoA + ubiquinol → isovaleryl-CoA + ubiquinone  (mitochondria)
   Genes: IVD
   Evidence: PMID 3597357, 9214289 Closed in the default model.

9. MAR03773, EC 6.4.1.4
   3-methylcrotonyl-CoA + ATP + HCO3- → 3-methylglutaconyl-CoA + ADP + H+ + Pi  (mitochondria)
   Genes: MCCC1 and MCCC2
   Evidence: PMID 11401427

10. MAR03775, EC 4.2.1.18
   3-methylglutaconyl-CoA + H2O ⇌ HMG-CoA  (mitochondria)
   Genes: AUH
   Evidence: PMID 3071703

11. Formation of 3-Methyl-Glutaconate (MAR11495)
   3-methylglutaconyl-CoA + H2O → CoA + H+ + 3-Methyl-Glutaconate  (mitochondria)
   Evidence: PMID 7603789 Closed in the default model.

12. MAR03790, EC 1.2.3.1
   2-methyl-3-oxopropanoate + H2O + O2 → H+ + H2O2 + methylmalonate  (cytosol)
   Genes: AOX1
   Evidence: PMID 11569919, 16143537 Closed in the default model.

13. Glycine N-Acyltransferase, Phenylacetate (MAR09941), EC 2.3.1.13
   glycine + phenylacetyl-CoA → CoA + H+ + Phenylacetylglycine_phacgly  (cytosol) Closed in the default model.

14. Formation of 3-Hydroxy-3-Methyl-Glutarate (MAR11492)
   H2O + HMG-CoA → CoA + H+ + 3-Hydroxy-3-Methyl-Glutarate  (cytosol)
   Evidence: PMID 11755680, 20470824

15. Formation of 3-Methyl-Glutarate (MAR11499)
   H+ + NADPH + 3-Methyl-Glutaconate → NADP+ + 3-Methyl-Glutarate  (cytosol)
   Evidence: PMID 20882351, 21050883 Closed in the default model.

16. Formation of 3-Hydroxy-Isovalerate (MAR11525)
   H2O + 3-Hydroxyisovaleryl Coenzyme A → CoA + H+ + 3-Hydroxyisovaleric Acid  (mitochondria)
   Evidence: PMID 4684367, 7116632 Closed in the default model.

17. MAR03206, EC 2.3.1.16
   2-methylacetoacetyl-CoA + CoA → acetyl-CoA + propanoyl-CoA  (mitochondria)
   Genes: HADHA and HADHB and ACAA2
   Evidence: PMID 10064897, 1121274, 15043762, 2575092, 6378901, 7958339

18. Acetylation of Isoleucine (MAR10412)
   acetyl-CoA + isoleucine → CoA + H+ + Acetyl Isoleucine (Chemspider Id: 9964364)  (mitochondria)
   Evidence: PMID 24816252 Closed in the default model.

19. Acetylation of Leucine (MAR10416)
   acetyl-CoA + leucine → CoA + H+ + N-Acetylleucine  (mitochondria)
   Evidence: PMID 24816252 Closed in the default model.

20. MAR03208, EC 6.4.1.3
   ATP + HCO3- + propanoyl-CoA → ADP + H+ + methylmalonyl-CoA + Pi  (mitochondria)
   Genes: PCCB and PCCA
   Evidence: PMID 2740237, 6765947 Closed in the default model.

21. MAR03213, EC 5.1.99.1
   methylmalonyl-CoA → (R)-methylmalonyl-CoA  (mitochondria)
   Genes: MCEE
   Evidence: PMID 11481338, 2862845, 3071715, 13934211, 11481338 Closed in the default model.

22. MAR03215, EC 5.4.99.2
   (R)-methylmalonyl-CoA → succinyl-CoA  (mitochondria)
   Genes: MMUT
   Evidence: PMID 2453061, 6124211, 9285782 Closed in the default model.

23. MAR08787, EC 4.1.1.9
   H+ + methylmalonyl-CoA → CO2 + propanoyl-CoA  (mitochondria)
   Genes: MLYCD Closed in the default model.

24. MAR03211, EC 1.3.8.7
   propanoyl-CoA + ubiquinone → acrylyl-CoA + ubiquinol  (mitochondria)
   Genes: ACADM
   Evidence: PMID 10502673, 3597357, 4062874 Closed in the default model.

25. MAR03796, EC 6.2.1.1, 6.2.1.17
   AMP + H+ + propanoyl-CoA → CoA + propinol adenylate  (mitochondria)
   Genes: ACSS3 or ACSS2 or ACSS1
   Evidence: PMID 10843999, 1924964, 2009071, 2884217, 7341659 Closed in the default model.

26. (S)-Methylmalonyl Coenzyme A Hydrolase (MAR02146), EC 3.1.2.17
   H2O + methylmalonyl-CoA → CoA + H+ + methylmalonate  (mitochondria)
   Evidence: PMID 3071714, 6885824 Closed in the default model.

27. MAR03763, EC 3.1.2.17, 1.2.1.18
   CoA + H+ + methylmalonate → (R)-methylmalonyl-CoA + H2O  (mitochondria)
   Genes: ALDH6A1
   Evidence: PMID 3071714, 6885824 Closed in the default model.

28. MAR03744, EC 2.6.1.42
   AKG + valine → 3-methyl-2-oxobutyrate + glutamate  (mitochondria)
   Genes: BCAT2
   Evidence: PMID 12234469, 12504794, 8938168, 9681479, 974100 Closed in the default model.

29. MAR03748, EC 1.2.1.25
   3-methyl-2-oxobutyrate + CoA + NAD+ → CO2 + isobutyryl-CoA + NADH  (mitochondria)
   Genes: BCKDHB and TMEM91 and BCKDHA

30. MAR06417, EC 2.3.1.168
   CoA + S-(2-methylpropanoyl)-dihydrolipoamide ⇌ dihydrolipoamide + isobutyryl-CoA  (mitochondria)
   Genes: DBT
   Evidence: PMID 9665099, 2699399, 9665099, 2699399

31. MAR03751, EC 1.3.8.1, 1.3.99.12
   isobutyryl-CoA + ubiquinone → methacrylyl-CoA + ubiquinol  (mitochondria)
   Genes: ACADS or ACADSB
   Evidence: PMID 12855692, 6401712, 6874697, 3597357 Closed in the default model.

32. MAR03753, EC 4.2.1.17
   H2O + methacrylyl-CoA → 3-hydroxyisobutyryl-CoA  (mitochondria)
   Genes: HADHA and EHHADH and ECHS1
   Evidence: PMID 10671535, 12467702

33. MAR03755, EC 3.1.2.4
   3-hydroxyisobutyryl-CoA + H2O → 3-hydroxyisobutyrate + CoA + H+  (mitochondria)
   Genes: HIBCH
   Evidence: PMID 11580916, 8188708

34. MAR03757, EC 1.1.1.31, 1.1.1.35
   3-hydroxyisobutyrate + NAD+ → 2-methyl-3-oxopropanoate + H+ + NADH  (mitochondria)
   Genes: HSD17B10 or HIBADH or HADH
   Evidence: PMID 10329704, 10989433, 16466957, 16794601, 6773478, 8313870, 8687463

35. MAR03761, EC 1.2.1.18
   2-methyl-3-oxopropanoate + CoA + NAD+ → (R)-methylmalonyl-CoA + H+ + NADH  (mitochondria)
   Genes: ALDH6A1
   Evidence: PMID 10989432, 2768248 Closed in the default model.

36. MAR03795, EC 1.2.1.27
   2-methyl-3-oxopropanoate + CoA + NAD+ → CO2 + NADH + propanoyl-CoA  (mitochondria)
   Genes: ALDH6A1
   Evidence: PMID 10989432, 1527093, 2768248, 8120000 Closed in the default model.

37. MAR08088, EC 2.6.1.22
   2-methyl-3-oxopropanoate + glutamate ⇌ AKG + L-3-amino-isobutanoate  (mitochondria)
   Genes: ABAT

38. MAR03778, EC 2.6.1.42
   AKG + isoleucine → 2-oxo-3-methylvalerate + glutamate  (mitochondria)
   Genes: BCAT2
   Evidence: PMID 12234469, 12504794, 8938168, 9681479, 974100 Closed in the default model.

39. MAR06419, EC 1.2.4.4
   2-oxo-3-methylvalerate + H+ + lipoamide → CO2 + S-(2-methylbutanoyl)-dihydrolipoamide  (mitochondria)
   Genes: BCKDHB and TMEM91 and BCKDHA
   Evidence: PMID 11839747, 12387880, 15576032

40. MAR06420, EC 2.3.1.168
   CoA + S-(2-methylbutanoyl)-dihydrolipoamide → 2-methylbutyryl-CoA + dihydrolipoamide  (mitochondria)
   Genes: DBT
   Evidence: PMID 1943690

41. MAR03783, EC 1.3.8.1, 1.3.99.12
   2-methylbutyryl-CoA + ubiquinone → tiglyl-CoA + ubiquinol  (mitochondria)
   Genes: ACADS or ACADSB
   Evidence: PMID 6401712 Closed in the default model.

42. MAR03785, EC 4.2.1.17
   H2O + tiglyl-CoA → (S)-3-hydroxy-2-methylbutyryl-CoA  (mitochondria)
   Genes: HADHA and EHHADH and ECHS1
   Evidence: PMID 10671535, 12467702

43. MAR03823, EC 1.1.1.178, 1.1.1.35
   (S)-3-hydroxy-2-methylbutyryl-CoA + NAD+ ⇌ 2-methylacetoacetyl-CoA + H+ + NADH  (mitochondria)
   Genes: HSD17B10 or HADH
   Evidence: PMID 10329704, 7639524, 8687463

44. Formation of 2-Methyl-3-Hydroxy-Butyrate (MAR11482)
   (S)-3-hydroxy-2-methylbutyryl-CoA + H2O → CoA + H+ + 2-Methyl-3-Hydroxy-Butyrate  (mitochondria)
   Evidence: PMID 10755375, 1861461, 8487503 Closed in the default model.

45. MAR03780, EC 1.2.1.25
   2-oxo-3-methylvalerate + CoA + NAD+ → 2-methylbutyryl-CoA + CO2 + NADH  (mitochondria)
   Genes: BCKDHB and TMEM91 and BCKDHA

46. MAR03792, EC 2.6.1.22, 2.6.1.40
   2-methyl-3-oxopropanoate + glutamate → AKG + D-3-amino-isobutanoate  (mitochondria)
   Genes: AGXT2 or ABAT
   Evidence: PMID 5773299 Closed in the default model.

47. MAR03765, EC 2.6.1.42, 2.6.1.6
   AKG + leucine → 4-methyl-2-oxopentanoate + glutamate  (mitochondria)
   Genes: BCAT2
   Evidence: PMID 12234469, 12504794, 8938168, 9681479, 974100 Closed in the default model.

48. MAR06421, EC 1.2.4.4
   4-methyl-2-oxopentanoate + H+ + lipoamide → CO2 + S-(3-methylbutanoyl)-dihydrolipoamide  (mitochondria)
   Genes: BCKDHB and TMEM91 and BCKDHA
   Evidence: PMID 11839747, 12387880, 15576032

49. MAR06422, EC 2.3.1.168
   CoA + S-(3-methylbutanoyl)-dihydrolipoamide → dihydrolipoamide + isovaleryl-CoA  (mitochondria)
   Genes: DBT
   Evidence: PMID 1943690

50. MAR03767, EC 1.2.1.25
   4-methyl-2-oxopentanoate + CoA + NAD+ → CO2 + isovaleryl-CoA + NADH  (mitochondria)
   Genes: BCKDHB and TMEM91 and BCKDHA

51. MAR03759, EC 1.2.1.3, 1.2.3.1
   2-methyl-3-oxopropanoate + H2O + NAD+ → 2 H+ + methylmalonate + NADH  (mitochondria)
   Genes: ALDH3A2 or ALDH2 or ALDH1B1 or AOX1 or ALDH9A1 or ALDH7A1
   Evidence: PMID 10947204, 10989432, 1527093, 16683190, 8120000, 8155713, 8634152, 9787093

52. MAR06416, EC 1.2.4.4
   3-methyl-2-oxobutyrate + H+ + lipoamide → CO2 + S-(2-methylpropanoyl)-dihydrolipoamide  (mitochondria)
   Genes: BCKDHB and TMEM91 and BCKDHA
   Evidence: PMID 11839747, 12387880, 15576032